AGORA2 Streptococcus agalactiae GB00614: Glyoxylate and dicarboxylate metabolism
Organism: Streptococcus agalactiae GB00614
4 reactions and 4 genes.

1. Glyoxylate Oxidase (GLXO1)
   glyoxylate + H2O + NAD+ -> 2 H+ + NADH + oxalate(2-)  (cytosol)
   Genes: WP_000323650.1

2. Glycolate dehydrogenase (NAD) (GLYCLTDx), EC 1.1.1.26
   glyoxylate + H+ + NADH -> glycolate + NAD+  (cytosol)
   Genes: (SAG0333_RS113250 and SAG0333_RS113250) or SAG0333_RS113250

3. Glycolate Dehydrogenase (NADP) (GLYCLTDy), EC 1.1.1.79
   glyoxylate + H+ + NADPH -> glycolate + NADP+  (cytosol)
   Genes: SAG0333_RS113250 and SAG0333_RS113250

4. hydroxypyruvate isomerase (HPYRI), EC 5.3.1.22
   3-hydroxypyruvate <-> 2-Hydroxy-3-oxopropanoate  (cytosol)
   Genes: WP_000686152.1 or lacA [WP_000152527.1]

Genes: WP_000323650.1, SAG0333_RS113250, WP_000686152.1, lacA